A KEGG organism pathway
Organism: Candidatus Carsonella ruddii PV (Prokaryotes > Bacteria > other Gammaproteobacteria > Carsonella)
Projected from a reference pathway through KEGG orthologs, so not all of it need apply to this organism.

[Reactions]
* Tetrahydrofolate <=> 5,10-Methylenetetrahydrofolate. 5,10-Methylenetetrahydrofolate + Glycine + H2O <=> Tetrahydrofolate + L-Serine (R00945, EC 2.1.2.1). Catalysed by glycine hydroxymethyltransferase: CRP_031.
* 5,10-Methylenetetrahydrofolate => 5-Methyltetrahydrofolate. 5-Methyltetrahydrofolate + NAD+ <=> 5,10-Methylenetetrahydrofolate + NADH + H+ (R07168, EC 1.5.1.54). Catalysed by methylenetetrahydrofolate reductase (NADH): CRP_015.

This pathway is One carbon pool by folate - Candidatus Carsonella ruddii PV.
KEGG pathway crp00670
Class: Metabolism > Metabolism of cofactors and vitamins
